A KEGG organism pathway
Organism: Edwardsiella ictaluri (Prokaryotes > Bacteria > Enterobacteria > Edwardsiella)
Projected from a reference pathway through KEGG orthologs, so not all of it need apply to this organism.

[Reaction sequence 1]
1. beta-D-Glucose 6-phosphate => D-Glucono-1,5-lactone 6-phosphate. beta-D-Glucose 6-phosphate + NADP+ <=> D-Glucono-1,5-lactone 6-phosphate + NADPH + H+ (R02736, EC 1.1.1.363, 1.1.1.49). Catalysed by glucose-6-phosphate 1-dehydrogenase: NT01EI_1607. Alternatively: beta-D-Glucose 6-phosphate + NAD+ <=> D-Glucono-1,5-lactone 6-phosphate + NADH + H+ (R10907, EC 1.1.1.363). Catalysed by glucose-6-phosphate 1-dehydrogenase: NT01EI_1607.
2. D-Glucono-1,5-lactone 6-phosphate => 6-Phospho-D-gluconate. D-Glucono-1,5-lactone 6-phosphate + H2O <=> 6-Phospho-D-gluconate (R02035, EC 3.1.1.31). Catalysed by 6-phosphogluconolactonase: NT01EI_1608.
3. 6-Phospho-D-gluconate => D-Ribulose 5-phosphate. 6-Phospho-D-gluconate + NADP+ <=> D-Ribulose 5-phosphate + CO2 + NADPH + H+ (R01528, EC 1.1.1.44). Catalysed by 6-phosphogluconate dehydrogenase: NT01EI_1320. Alternatively: 6-Phospho-D-gluconate + NAD+ <=> D-Ribulose 5-phosphate + CO2 + NADH + H+ (R10221, EC 1.1.1.343). Catalysed by 6-phosphogluconate dehydrogenase: NT01EI_1320.
4. D-Ribulose 5-phosphate <=> D-Xylulose 5-phosphate (R01529, EC 5.1.3.1). Catalysed by ribulose-phosphate 3-epimerase: NT01EI_3620.
5. From the product of step 3: D-Ribulose 5-phosphate <=> D-Ribose 5-phosphate. D-Ribose 5-phosphate <=> D-Ribulose 5-phosphate (R01056, EC 5.3.1.6). Catalysed by ribose 5-phosphate isomerase A: NT01EI_3362; ribose 5-phosphate isomerase B: NT01EI_1222.
6. D-Ribose 5-phosphate + D-Xylulose 5-phosphate <=> Sedoheptulose 7-phosphate + D-Glyceraldehyde 3-phosphate. Sedoheptulose 7-phosphate + D-Glyceraldehyde 3-phosphate <=> D-Ribose 5-phosphate + D-Xylulose 5-phosphate (R01641, EC 2.2.1.1). Catalysed by transketolase: NT01EI_1366, NT01EI_1367, NT01EI_3370.
7. Sedoheptulose 7-phosphate + D-Glyceraldehyde 3-phosphate <=> D-Erythrose 4-phosphate + D-Fructose 6-phosphate (R08575, EC 2.2.1.2). Catalysed by transaldolase: NT01EI_0665.
8. D-Erythrose 4-phosphate + D-Xylulose 5-phosphate <=> D-Fructose 6-phosphate + D-Glyceraldehyde 3-phosphate. D-Fructose 6-phosphate + D-Glyceraldehyde 3-phosphate <=> D-Erythrose 4-phosphate + D-Xylulose 5-phosphate (R01067, EC 2.2.1.1). Catalysed by transketolase: NT01EI_1366, NT01EI_1367, NT01EI_3370.
9. D-Fructose 6-phosphate <=> alpha-D-Glucose 6-phosphate. alpha-D-Glucose 6-phosphate <=> D-Fructose 6-phosphate (R13199, EC 5.3.1.9). Catalysed by glucose-6-phosphate isomerase: NT01EI_0210.
10. alpha-D-Glucose 6-phosphate <=> beta-D-Glucose 6-phosphate (R02739, EC 5.3.1.9). Catalysed by glucose-6-phosphate isomerase: NT01EI_0210.

[Reaction sequence 2]
1. alpha-D-Glucose => alpha-D-Glucose 6-phosphate. ATP + alpha-D-Glucose <=> ADP + alpha-D-Glucose 6-phosphate (R01786, EC 2.7.1.2). Catalysed by glucokinase: NT01EI_1269.
2. alpha-D-Glucose 6-phosphate <=> D-Fructose 6-phosphate. Reaction R13199 (NT01EI_0210), as in step 9 of reaction sequence 1.
3. D-Fructose 6-phosphate => D-Fructose 1,6-bisphosphate. ATP + D-Fructose 6-phosphate <=> ADP + D-Fructose 1,6-bisphosphate (R00756, EC 2.7.1.11). Catalysed by 6-phosphofructokinase 1: NT01EI_3808; 6-phosphofructokinase 2: NT01EI_1878.
4. D-Fructose 1,6-bisphosphate <=> Glycerone phosphate + D-Glyceraldehyde 3-phosphate (R01068, EC 4.1.2.13). Catalysed by fructose-bisphosphate aldolase, class II: NT01EI_1760, NT01EI_3367.
5. Glycerone phosphate <=> D-Glyceraldehyde 3-phosphate. D-Glyceraldehyde 3-phosphate <=> Glycerone phosphate (R01015, EC 5.3.1.1). Catalysed by triosephosphate isomerase (TIM): NT01EI_3785.
6. D-Glyceraldehyde 3-phosphate <=> 3-Phospho-D-glyceroyl phosphate. D-Glyceraldehyde 3-phosphate + Orthophosphate + NAD+ <=> 3-Phospho-D-glyceroyl phosphate + NADH + H+ (R01061, EC 1.2.1.12). Catalysed by glyceraldehyde 3-phosphate dehydrogenase (phosphorylating): NT01EI_1641.
7. 3-Phospho-D-glyceroyl phosphate <=> 3-Phospho-D-glycerate. ATP + 3-Phospho-D-glycerate <=> ADP + 3-Phospho-D-glyceroyl phosphate (R01512, EC 2.7.2.3). Catalysed by phosphoglycerate kinase: NT01EI_3368.
8. 3-Phospho-D-glycerate <=> 2-Phospho-D-glycerate. 2-Phospho-D-glycerate <=> 3-Phospho-D-glycerate (R01518, EC 5.4.2.11, 5.4.2.12). Catalysed by 2,3-bisphosphoglycerate-dependent phosphoglycerate mutase: NT01EI_2846; 2,3-bisphosphoglycerate-independent phosphoglycerate mutase: NT01EI_3819; 2,3-bisphosphoglycerate-dependent phosphoglycerate mutase: NT01EI_0625.
9. 2-Phospho-D-glycerate <=> Phosphoenolpyruvate. 2-Phospho-D-glycerate <=> Phosphoenolpyruvate + H2O (R00658, EC 4.2.1.11). Catalysed by enolase 1/2/3: NT01EI_3022.
10. Phosphoenolpyruvate => Pyruvate. ATP + Pyruvate <=> ADP + Phosphoenolpyruvate (R00200, EC 2.7.1.40). Catalysed by pyruvate kinase: NT01EI_1605, NT01EI_1846.

[Reaction sequence 3]
1. Acetyl-CoA + Oxaloacetate <=> Citrate. Citrate + CoA <=> Acetyl-CoA + H2O + Oxaloacetate (R00351, EC 2.3.3.1). Catalysed by citrate synthase: NT01EI_2875.
2. Citrate => Isocitrate. Citrate <=> cis-Aconitate + H2O (R01325, EC 4.2.1.3). Catalysed by aconitate hydratase 2 / 2-methylisocitrate dehydratase: NT01EI_0763. Then: Isocitrate <=> cis-Aconitate + H2O (R01900, EC 4.2.1.3). Catalysed by aconitate hydratase 2 / 2-methylisocitrate dehydratase: NT01EI_0763. Alternatively: Citrate <=> Isocitrate (R01324, EC 4.2.1.3). Catalysed by aconitate hydratase 2 / 2-methylisocitrate dehydratase: NT01EI_0763.
3. Isocitrate => 2-Oxoglutarate. Isocitrate + NADP+ <=> Oxalosuccinate + NADPH + H+ (R01899, EC 1.1.1.42). Catalysed by isocitrate dehydrogenase: NT01EI_2315. Then: Oxalosuccinate <=> 2-Oxoglutarate + CO2 (R00268, EC 1.1.1.42). Catalysed by isocitrate dehydrogenase: NT01EI_2315. Alternatively: Isocitrate + NADP+ <=> 2-Oxoglutarate + CO2 + NADPH + H+ (R00267, EC 1.1.1.42). Catalysed by isocitrate dehydrogenase: NT01EI_2315.
4. 2-Oxoglutarate + Enzyme N6-(lipoyl)lysine => [Dihydrolipoyllysine-residue succinyltransferase] S-succinyldihydrolipoyllysine. 2-Oxoglutarate + Thiamin diphosphate <=> 3-Carboxy-1-hydroxypropyl-ThPP + CO2 (R00621, EC 1.2.4.2). Catalysed by 2-oxoglutarate dehydrogenase E1 component: NT01EI_2868. Then: 3-Carboxy-1-hydroxypropyl-ThPP + Enzyme N6-(lipoyl)lysine <=> [Dihydrolipoyllysine-residue succinyltransferase] S-succinyldihydrolipoyllysine + Thiamin diphosphate (R03316, EC 1.2.4.2). Catalysed by 2-oxoglutarate dehydrogenase E1 component: NT01EI_2868. Alternatively: 2-Oxoglutarate + Enzyme N6-(lipoyl)lysine <=> [Dihydrolipoyllysine-residue succinyltransferase] S-succinyldihydrolipoyllysine + CO2 (R01700, EC 1.2.4.2). Catalysed by 2-oxoglutarate dehydrogenase E1 component: NT01EI_2868.
5. [Dihydrolipoyllysine-residue succinyltransferase] S-succinyldihydrolipoyllysine => Succinyl-CoA + Enzyme N6-(dihydrolipoyl)lysine. Succinyl-CoA + Enzyme N6-(dihydrolipoyl)lysine <=> CoA + [Dihydrolipoyllysine-residue succinyltransferase] S-succinyldihydrolipoyllysine (R02570, EC 2.3.1.61). Catalysed by 2-oxoglutarate dehydrogenase E2 component (dihydrolipoamide succinyltransferase): NT01EI_2867.
6. Enzyme N6-(dihydrolipoyl)lysine => Enzyme N6-(lipoyl)lysine. Enzyme N6-(dihydrolipoyl)lysine + NAD+ <=> Enzyme N6-(lipoyl)lysine + NADH + H+ (R07618, EC 1.8.1.4). Catalysed by dihydrolipoyl dehydrogenase: NT01EI_0760, NT01EI_3843.
7. Succinyl-CoA <=> Succinate. ATP + Succinate + CoA <=> ADP + Orthophosphate + Succinyl-CoA (R00405, EC 6.2.1.5). Catalysed by succinyl-CoA synthetase alpha subunit: NT01EI_2865; succinyl-CoA synthetase beta subunit: NT01EI_2866.
8. Succinate <=> Fumarate. Quinone + Succinate <=> Hydroquinone + Fumarate (R02164, EC 1.3.5.1). Catalysed by succinate dehydrogenase flavoprotein subunit: NT01EI_2870; succinate dehydrogenase iron-sulfur subunit: NT01EI_2869; succinate dehydrogenase cytochrome b subunit: NT01EI_2872; succinate dehydrogenase membrane anchor subunit: NT01EI_2871; succinate dehydrogenase flavoprotein subunit: NT01EI_0392; succinate dehydrogenase iron-sulfur subunit: NT01EI_0391; succinate dehydrogenase subunit C: NT01EI_0390; succinate dehydrogenase subunit D: NT01EI_0389.
9. Fumarate <=> (S)-Malate. (S)-Malate <=> Fumarate + H2O (R01082, EC 4.2.1.2). Catalysed by fumarate hydratase, class I: NT01EI_2386; fumarate hydratase, class II: NT01EI_2078.
10. (S)-Malate <=> Oxaloacetate. (S)-Malate + NAD+ <=> Oxaloacetate + NADH + H+ (R00342, EC 1.1.1.37). Catalysed by malate dehydrogenase: NT01EI_0446.

[Reaction sequence 4]
1. Acetyl-CoA + Oxaloacetate <=> Citrate. Reaction R00351 (NT01EI_2875), as in step 1 of reaction sequence 3.
2. Citrate => cis-Aconitate. Reaction R01325 (NT01EI_0763), as in step 2 of reaction sequence 3.
3. cis-Aconitate => Isocitrate. Reaction R01900 (NT01EI_0763), as in step 2 of reaction sequence 3.
4. Isocitrate => Glyoxylate. Isocitrate <=> Succinate + Glyoxylate (R00479, EC 4.1.3.1). Catalysed by isocitrate/methylisocitrate lyase: NT01EI_1119.
5. Acetyl-CoA + Glyoxylate <=> (S)-Malate. (S)-Malate + CoA <=> Acetyl-CoA + H2O + Glyoxylate (R00472, EC 2.3.3.9). Catalysed by malate synthase: NT01EI_1120.
6. (S)-Malate <=> Oxaloacetate. Reaction R00342 (NT01EI_0446), as in step 10 of reaction sequence 3.

[Reaction sequence 5]
1. beta-D-Glucose 6-phosphate => D-Glucono-1,5-lactone 6-phosphate. Reaction R02736 (NT01EI_1607), as in step 1 of reaction sequence 1.
2. D-Glucono-1,5-lactone 6-phosphate => 6-Phospho-D-gluconate. Reaction R02035 (NT01EI_1608), as in step 2 of reaction sequence 1.
3. 6-Phospho-D-gluconate => 2-Dehydro-3-deoxy-6-phospho-D-gluconate. 6-Phospho-D-gluconate <=> 2-Dehydro-3-deoxy-6-phospho-D-gluconate + H2O (R02036, EC 4.2.1.12). Catalysed by phosphogluconate dehydratase: NT01EI_1609.
4. 2-Dehydro-3-deoxy-6-phospho-D-gluconate <=> D-Glyceraldehyde 3-phosphate + Pyruvate (R05605, EC 4.1.2.14). Catalysed by 2-dehydro-3-deoxyphosphogluconate aldolase / (4S)-4-hydroxy-2-oxoglutarate aldolase: NT01EI_1610.

[Reaction sequence 6]
1. Glycine + Lipoylprotein <=> [Protein]-S8-aminomethyldihydrolipoyllysine + CO2 (R03425, EC 1.4.4.2). Catalysed by glycine cleavage system P protein (glycine dehydrogenase): NT01EI_3351.
2. [Protein]-S8-aminomethyldihydrolipoyllysine + Tetrahydrofolate <=> Dihydrolipoylprotein + 5,10-Methylenetetrahydrofolate + Ammonia (R04125, EC 2.1.2.10). Catalysed by glycine cleavage system T protein (aminomethyltransferase): NT01EI_3353.
3. Dihydrolipoylprotein => Lipoylprotein. Dihydrolipoylprotein + NAD+ <=> Lipoylprotein + NADH + H+ (R03815, EC 1.8.1.4). Catalysed by dihydrolipoyl dehydrogenase: NT01EI_0760, NT01EI_3843.
4. From the substrate of step 2: Glycine + Tetrahydrofolate => Ammonia + 5,10-Methylenetetrahydrofolate. Glycine + Tetrahydrofolate + NAD+ <=> 5,10-Methylenetetrahydrofolate + Ammonia + CO2 + NADH + H+ (R01221, EC 1.4.1.27). Catalysed by glycine cleavage system P protein (glycine dehydrogenase): NT01EI_3351; dihydrolipoyl dehydrogenase: NT01EI_0760, NT01EI_3843; glycine cleavage system T protein (aminomethyltransferase): NT01EI_3353; glycine cleavage system H protein: NT01EI_3352.

[Reaction sequence 7]
1. 3-Phospho-D-glycerate => 3-Phosphonooxypyruvate. 3-Phospho-D-glycerate + NAD+ <=> 3-Phosphonooxypyruvate + NADH + H+ (R01513, EC 1.1.1.95). Catalysed by D-3-phosphoglycerate dehydrogenase / 2-oxoglutarate reductase: NT01EI_3360.
2. 3-Phosphonooxypyruvate => O-Phospho-L-serine. O-Phospho-L-serine + 2-Oxoglutarate <=> 3-Phosphonooxypyruvate + L-Glutamate (R04173, EC 2.6.1.52). Catalysed by phosphoserine aminotransferase: NT01EI_2459.
3. O-Phospho-L-serine => L-Serine. O-Phospho-L-serine + H2O <=> L-Serine + Orthophosphate (R00582, EC 3.1.3.3). Catalysed by phosphoserine phosphatase: NT01EI_0618.

[Reaction sequence 8]
1. Pyruvate + Thiamin diphosphate => 2-(alpha-Hydroxyethyl)thiamine diphosphate. Pyruvate + Thiamin diphosphate <=> 2-(alpha-Hydroxyethyl)thiamine diphosphate + CO2 (R00014, EC 1.2.4.1). Catalysed by pyruvate dehydrogenase E1 component: pyruvate dehydrogenase (NT01EI_0758).
2. 2-(alpha-Hydroxyethyl)thiamine diphosphate + Enzyme N6-(lipoyl)lysine <=> [Dihydrolipoyllysine-residue acetyltransferase] S-acetyldihydrolipoyllysine + Thiamin diphosphate (R03270, EC 1.2.4.1). Catalysed by pyruvate dehydrogenase E1 component: pyruvate dehydrogenase.
3. [Dihydrolipoyllysine-residue acetyltransferase] S-acetyldihydrolipoyllysine => Acetyl-CoA + Enzyme N6-(dihydrolipoyl)lysine. Acetyl-CoA + Enzyme N6-(dihydrolipoyl)lysine <=> CoA + [Dihydrolipoyllysine-residue acetyltransferase] S-acetyldihydrolipoyllysine (R02569, EC 2.3.1.12). Catalysed by pyruvate dehydrogenase E2 component (dihydrolipoyllysine-residue acetyltransferase): NT01EI_0759.
- Alternative to steps 1-3: Pyruvate => Acetyl-CoA. Pyruvate + CoA + NAD+ <=> Acetyl-CoA + CO2 + NADH + H+ (R00209, EC 1.2.1.104). Catalysed by pyruvate dehydrogenase E1 component: pyruvate dehydrogenase; dihydrolipoyl dehydrogenase: NT01EI_0760, NT01EI_3843; pyruvate dehydrogenase E2 component (dihydrolipoyllysine-residue acetyltransferase): NT01EI_0759. Alternatively: 2 Reduced ferredoxin + Acetyl-CoA + CO2 + 2 H+ <=> 2 Oxidized ferredoxin + Pyruvate + CoA (R01196, EC 1.2.7.1). Catalysed by pyruvate-ferredoxin/flavodoxin oxidoreductase: NT01EI_1930. Alternatively: Pyruvate + CoA + Oxidized flavodoxin <=> Acetyl-CoA + CO2 + Reduced flavodoxin (R10866, EC 1.2.8.1). Catalysed by pyruvate-ferredoxin/flavodoxin oxidoreductase: NT01EI_1930.
4. Enzyme N6-(dihydrolipoyl)lysine => Enzyme N6-(lipoyl)lysine. Reaction R07618 (NT01EI_0760, NT01EI_3843), as in step 6 of reaction sequence 3.

[Reaction sequence 9]
1. L-Serine => O-Acetyl-L-serine. L-Serine + Acetyl-CoA <=> O-Acetyl-L-serine + CoA (R00586, EC 2.3.1.30). Catalysed by serine O-acetyltransferase: NT01EI_3814.
2. O-Acetyl-L-serine + Hydrogen sulfide => L-Cysteine. O-Acetyl-L-serine + Hydrogen sulfide <=> L-Cysteine + Acetate (R00897, EC 2.5.1.47). Catalysed by cysteine synthase: NT01EI_1246, NT01EI_1899.

[Reaction sequence 10]
1. Acetyl-CoA <=> Acetyl phosphate. Acetyl-CoA + Orthophosphate <=> CoA + Acetyl phosphate (R00230, EC 2.3.1.8). Catalysed by phosphate acetyltransferase: NT01EI_2695.
2. Acetyl phosphate <=> Acetate. ATP + Acetate <=> ADP + Acetyl phosphate (R00315, EC 2.7.2.1). Catalysed by acetate kinase: NT01EI_2694.

[Reaction sequence 11 (genes listed for only part of it)]
1. CO2 + D-Ribulose 1,5-bisphosphate => 3-Phospho-D-glycerate. Reaction R00024. No gene is listed for this step.
2. 3-Phospho-D-glycerate <=> 3-Phospho-D-glyceroyl phosphate. Reaction R01512 (NT01EI_3368), as in step 7 of reaction sequence 2.
3. 3-Phospho-D-glyceroyl phosphate <=> D-Glyceraldehyde 3-phosphate. Reaction R01061 (NT01EI_1641), as in step 6 of reaction sequence 2.
4. D-Glyceraldehyde 3-phosphate <=> Glycerone phosphate. Reaction R01015 (NT01EI_3785), as in step 5 of reaction sequence 2.
5. D-Glyceraldehyde 3-phosphate + Glycerone phosphate <=> D-Fructose 1,6-bisphosphate. Reaction R01068 (NT01EI_1760, NT01EI_3367), as in step 4 of reaction sequence 2.
6. D-Fructose 1,6-bisphosphate => D-Fructose 6-phosphate. D-Fructose 1,6-bisphosphate + H2O <=> D-Fructose 6-phosphate + Orthophosphate (R00762, EC 3.1.3.11). Catalysed by fructose-1,6-bisphosphatase II: NT01EI_3791; fructose-1,6-bisphosphatase I: NT01EI_0441.
7. D-Fructose 6-phosphate + D-Glyceraldehyde 3-phosphate <=> D-Erythrose 4-phosphate + D-Xylulose 5-phosphate. Reaction R01067 (NT01EI_1366, NT01EI_1367, NT01EI_3370), as in step 8 of reaction sequence 1.
8. D-Erythrose 4-phosphate + Glycerone phosphate => Sedoheptulose 1,7-bisphosphate. Sedoheptulose 1,7-bisphosphate <=> Glycerone phosphate + D-Erythrose 4-phosphate (R01829, EC 4.1.2.13). Catalysed by fructose-bisphosphate aldolase, class II: NT01EI_1760, NT01EI_3367.
9. From the product of step 7: D-Erythrose 4-phosphate + D-Fructose 6-phosphate <=> Sedoheptulose 7-phosphate + D-Glyceraldehyde 3-phosphate. Reaction R08575 (NT01EI_0665), as in step 7 of reaction sequence 1.
10. From the product of step 8: Sedoheptulose 1,7-bisphosphate => Sedoheptulose 7-phosphate. Reaction R01845. No gene is listed for this step.
11. Sedoheptulose 7-phosphate + D-Glyceraldehyde 3-phosphate <=> D-Ribose 5-phosphate + D-Xylulose 5-phosphate. Reaction R01641 (NT01EI_1366, NT01EI_1367, NT01EI_3370), as in step 6 of reaction sequence 1.
12. D-Ribose 5-phosphate <=> D-Ribulose 5-phosphate. Reaction R01056 (NT01EI_3362, NT01EI_1222), as in step 5 of reaction sequence 1.
13. From the product of step 11: D-Xylulose 5-phosphate <=> D-Ribulose 5-phosphate. Reaction R01529 (NT01EI_3620), as in step 4 of reaction sequence 1.
14. D-Ribulose 5-phosphate => D-Ribulose 1,5-bisphosphate. Reaction R01523. No gene is listed for this step.

[Reaction sequence 12 (genes listed for only part of it)]
1. Acetyl-CoA <=> Pyruvate. Reaction R01196 (NT01EI_1930), as in the alternative to steps 1-3 of reaction sequence 8. Alternatively: Reaction R10866 (NT01EI_1930), as in the alternative to steps 1-3 of reaction sequence 8.
2. Pyruvate => Phosphoenolpyruvate. ATP + Pyruvate + H2O <=> AMP + Phosphoenolpyruvate + Orthophosphate (R00199, EC 2.7.9.2). Catalysed by pyruvate, water dikinase: NT01EI_1916.
3. Phosphoenolpyruvate => Oxaloacetate. Orthophosphate + Oxaloacetate <=> H2O + Phosphoenolpyruvate + CO2 (R00345, EC 4.1.1.31). Catalysed by phosphoenolpyruvate carboxylase: NT01EI_3850.
4. Oxaloacetate <=> (S)-Malate. Reaction R00342 (NT01EI_0446), as in step 10 of reaction sequence 3.
5. (S)-Malate <=> Fumarate. Reaction R01082 (NT01EI_2386, NT01EI_2078), as in step 9 of reaction sequence 3.
6. Fumarate <=> Succinate. Reaction R02164 (NT01EI_2870, NT01EI_2869, NT01EI_2872, NT01EI_2871, NT01EI_0392, NT01EI_0391, NT01EI_0390, NT01EI_0389), as in step 8 of reaction sequence 3.
7. Succinate <=> Succinyl-CoA. Reaction R00405 (NT01EI_2865, NT01EI_2866), as in step 7 of reaction sequence 3.
8. Succinyl-CoA <=> 2-Oxoglutarate. Reaction R01197. No gene is listed for this step.
9. 2-Oxoglutarate <=> Isocitrate. Reaction R00267 (NT01EI_2315), as in step 3 of reaction sequence 3.
10. Isocitrate => cis-Aconitate. Reaction R01900 (NT01EI_0763), as in step 2 of reaction sequence 3.
11. cis-Aconitate => Citrate. Reaction R01325 (NT01EI_0763), as in step 2 of reaction sequence 3.
12. Citrate => (3S)-Citryl-CoA. Reaction R01322. No gene is listed for this step.
13. (3S)-Citryl-CoA => Oxaloacetate + Acetyl-CoA. Reaction R00354. No gene is listed for this step.

[Further reactions]
- Acetyl-CoA => Malonyl-CoA. ATP + Acetyl-CoA + HCO3- <=> ADP + Orthophosphate + Malonyl-CoA (R00742, EC 6.4.1.2). Catalysed by acetyl-CoA carboxylase, biotin carboxylase subunit: NT01EI_3501; acetyl-CoA carboxylase carboxyl transferase subunit alpha: NT01EI_0855; acetyl-CoA carboxylase carboxyl transferase subunit beta: NT01EI_2718; acetyl-CoA carboxylase biotin carboxyl carrier protein: NT01EI_3500.
- Acetoacetyl-CoA <=> Acetyl-CoA. 2 Acetyl-CoA <=> CoA + Acetoacetyl-CoA (R00238, EC 2.3.1.9). Catalysed by acetyl-CoA C-acetyltransferase: NT01EI_2209.
- Glycine => L-Serine. 5,10-Methylenetetrahydrofolate + Glycine + H2O <=> Tetrahydrofolate + L-Serine (R00945, EC 2.1.2.1). Catalysed by glycine hydroxymethyltransferase: NT01EI_3190.
- (S)-Malate <=> Pyruvate. (S)-Malate + NAD+ <=> Pyruvate + CO2 + NADH + H+ (R00214, EC 1.1.1.38). Catalysed by malate dehydrogenase (oxaloacetate-decarboxylating): NT01EI_1281.
- Acetate => Acetyl-CoA. ATP + Acetate + CoA <=> AMP + Diphosphate + Acetyl-CoA (R00235, EC 6.2.1.1). Catalysed by acetyl-CoA synthetase: NT01EI_0193.
- CO2 => Formate. CO2 + Hydrogen <=> Formate (R12754, EC 1.17.98.5). Catalysed by formate dehydrogenase (hydrogenase) / hydrogen-dependent carbon dioxide reductase: NT01EI_3278.
- Formate + Tetrahydrofolate => 10-Formyltetrahydrofolate. Tetrahydrofolate + Formate + ATP <=> ADP + Orthophosphate + 10-Formyltetrahydrofolate (R00943, EC 6.3.4.3). Catalysed by formate--tetrahydrofolate ligase: NT01EI_2084.
- 10-Formyltetrahydrofolate => 5,10-Methenyltetrahydrofolate. 5,10-Methenyltetrahydrofolate + H2O <=> 10-Formyltetrahydrofolate + H+ (R01655, EC 3.5.4.9). Catalysed by methylenetetrahydrofolate dehydrogenase (NADP+) / methenyltetrahydrofolate cyclohydrolase: NT01EI_3003.
- 5,10-Methenyltetrahydrofolate => 5,10-Methylenetetrahydrofolate. 5,10-Methylenetetrahydrofolate + NADP+ <=> 5,10-Methenyltetrahydrofolate + NADPH (R01220, EC 1.5.1.5). Catalysed by methylenetetrahydrofolate dehydrogenase (NADP+) / methenyltetrahydrofolate cyclohydrolase: NT01EI_3003.
- 5,10-Methylenetetrahydrofolate => 5-Methyltetrahydrofolate. 5-Methyltetrahydrofolate + NAD+ <=> 5,10-Methylenetetrahydrofolate + NADH + H+ (R07168, EC 1.5.1.54). Catalysed by methylenetetrahydrofolate reductase (NADH): NT01EI_3851.
- 3-Oxopropanoate => Acetyl-CoA. 3-Oxopropanoate + CoA + NAD+ <=> Acetyl-CoA + CO2 + NADH + H+ (R00705, EC 1.2.1.18, 1.2.1.27). Catalysed by malonate-semialdehyde dehydrogenase (acetylating) / methylmalonate-semialdehyde dehydrogenase: NT01EI_2137.
- 3-Oxopropanoate => Acetyl-CoA. 3-Oxopropanoate + CoA + NADP+ <=> Acetyl-CoA + CO2 + NADPH + H+ (R00706, EC 1.2.1.18). Catalysed by malonate-semialdehyde dehydrogenase (acetylating) / methylmalonate-semialdehyde dehydrogenase: NT01EI_2137.
- 2-Dehydro-3-deoxy-D-gluconate => 2-Dehydro-3-deoxy-6-phospho-D-gluconate. ATP + 2-Dehydro-3-deoxy-D-gluconate <=> ADP + 2-Dehydro-3-deoxy-6-phospho-D-gluconate (R01541, EC 2.7.1.45). Catalysed by 2-dehydro-3-deoxygluconokinase: NT01EI_3748.
- Oxaloacetate => Phosphoenolpyruvate. ATP + Oxaloacetate <=> ADP + Phosphoenolpyruvate + CO2 (R00341, EC 4.1.1.49). Catalysed by phosphoenolpyruvate carboxykinase (ATP): NT01EI_3643.
- (S)-Malate <=> Pyruvate + CO2. (S)-Malate + NADP+ <=> Pyruvate + CO2 + NADPH + H+ (R00216, EC 1.1.1.40). Catalysed by malate dehydrogenase (oxaloacetate-decarboxylating)(NADP+): NT01EI_1233.
- D-Ribose 5-phosphate <=> 5-Phospho-alpha-D-ribose 1-diphosphate. ATP + D-Ribose 5-phosphate <=> AMP + 5-Phospho-alpha-D-ribose 1-diphosphate (R01049, EC 2.7.6.1). Catalysed by ribose-phosphate pyrophosphokinase: NT01EI_1560.
- (Z)-But-2-ene-1,2,3-tricarboxylate <=> (2S,3R)-3-Hydroxybutane-1,2,3-tricarboxylate. (2S,3R)-3-Hydroxybutane-1,2,3-tricarboxylate <=> (Z)-But-2-ene-1,2,3-tricarboxylate + H2O (R04425, EC 4.2.1.99). Catalysed by aconitate hydratase 2 / 2-methylisocitrate dehydratase: NT01EI_0763.
- Crotonoyl-CoA => Butanoyl-CoA. Butanoyl-CoA + NAD+ <=> Crotonoyl-CoA + NADH + H+ (R01171, EC 1.3.1.44). Catalysed by enoyl-[acyl-carrier protein] reductase / trans-2-enoyl-CoA reductase (NAD+): NT01EI_1823.
- 2-Oxoglutarate => Succinyl-CoA. 2-Oxoglutarate + CoA + NAD+ <=> Succinyl-CoA + CO2 + NADH + H+ (R08549, EC 1.2.1.105). Catalysed by 2-oxoglutarate dehydrogenase E1 component: NT01EI_2868; dihydrolipoyl dehydrogenase: NT01EI_0760, NT01EI_3843; 2-oxoglutarate dehydrogenase E2 component (dihydrolipoamide succinyltransferase): NT01EI_2867.
- alpha-D-Glucose 6-phosphate <=> beta-D-Fructose 6-phosphate (R02740, EC 5.3.1.9). Catalysed by glucose-6-phosphate isomerase: NT01EI_0210.
- L-Serine => Ammonia + Pyruvate. L-Serine <=> Pyruvate + Ammonia (R00220, EC 4.3.1.17, 4.3.1.19). Catalysed by L-serine dehydratase: NT01EI_1857, NT01EI_2542; threonine dehydratase: NT01EI_0081.
- Ammonia => Carbamoyl phosphate. ATP + Ammonia + HCO3- <=> ADP + Carbamoyl phosphate + H2O (R00150, EC 2.7.2.2). Catalysed by carbamate kinase: NT01EI_3529.
- D-Gluconic acid => 6-Phospho-D-gluconate. ATP + D-Gluconic acid <=> ADP + 6-Phospho-D-gluconate (R01737, EC 2.7.1.12). Catalysed by gluconokinase: NT01EI_0125.

This pathway is Carbon metabolism - Edwardsiella ictaluri.
KEGG pathway eic01200
Class: Pathway map

Carbon metabolism is the most basic aspect of life. This map presents an overall view of central carbon metabolism, where the number of carbons is shown for each compound denoted by a circle, excluding a cofactor (CoA, CoM, THF, or THMPT) that is replaced by an asterisk. The map contains carbon utilization pathways of glycolysis (map00010), pentose phosphate pathway (map00030), and citrate cycle (map00020), and six known carbon fixation pathways (map00710 and map00720) as well as some pathways of methane metabolism (map00680). The six carbon fixation pathways are: (1) reductive pentose phosphate cycle (Calvin cycle) in plants and cyanobacteria that perform oxygenic photosynthesis, (2) reductive citrate cycle in photosynthetic green sulfur bacteria and some chemolithoautotrophs, (3) 3-hydroxypropionate bi-cycle in photosynthetic green nonsulfur bacteria, two variants of 4-hydroxybutyrate pathways in Crenarchaeota called (4) hydroxypropionate-hydroxybutyrate cycle and (5) dicarboxylate-hydroxybutyrate cycle, and (6) reductive acetyl-CoA pathway in methanogenic bacteria.

[Modules complete in this genome]
- Serine biosynthesis, glycerate-3P => serine (M00020)
- Cysteine biosynthesis, serine => cysteine (M00021)
- Citrate cycle, first carbon oxidation, oxaloacetate => 2-oxoglutarate (M00010)
- Citrate cycle, second carbon oxidation, 2-oxoglutarate => oxaloacetate (M00011)
- Glyoxylate cycle (M00012)
- Glycolysis, core module involving three-carbon compounds (M00002)
- Pentose phosphate pathway (Pentose phosphate cycle) (M00004)
- PRPP biosynthesis, ribose-5P => PRPP (M00005)
- Pentose phosphate pathway, oxidative phase, glucose-6P => ribulose-5P (M00006)
- Glycolysis (Embden-Meyerhof pathway), glucose => pyruvate (M00001)
- Pentose phosphate pathway, non-oxidative phase, fructose-6P => ribose-5P (M00007)
- Entner-Doudoroff pathway, glucose-6P => glyceraldehyde-3P + pyruvate (M00008)
- Citrate cycle (TCA cycle, Krebs cycle) (M00009)
- Glycine cleavage system (M00621)
- Phosphate acetyltransferase-acetate kinase pathway, acetyl-CoA => acetate (M00579)
- CAM (Crassulacean acid metabolism), dark (M00168)
- Pyruvate oxidation, pyruvate => acetyl-CoA (M00307)
